One subsystem of AGORA2 Salmonella enterica subsp enterica serovar Virchow str SL491, a genome-scale metabolic model of Salmonella enterica subsp enterica serovar Virchow str SL491, version 2.01: 17 reactions and 23 genes.

1. 5aizc decarboxylase, EC 4.1.1.21
   5-amino-1-(5-phospho-D-ribosyl)imidazole-4-carboxylate + H+ → 5-amino-1-(5-phospho-D-ribosyl)imidazole + CO2  (cytosol)
   Genes: (SEV_RS22360 and SEV_RS22365) or SEV_RS22365 or SEV_RS22360

2. 5-Hydroxyisourate amidohydrolase
   5-Hydroxyisourate + H2O ⇌ 5-Hydroxy-2-oxo-4-ureido-2,5-dihydro-1H-imidazole-5-carboxylate + H+  (cytosol)
   Genes: WP_000459932.1 or WP_000126594.1 or SEV_RS19150

3. Adenosine Deaminase, EC 3.5.4.4
   Adenosine + H2O + H+ → Inosine + Ammonium  (cytosol)
   Genes: SEV_RS17235 or WP_000565565.1

4. Purine-Nucleoside Phosphorylase (Inosine), EC 2.4.2.1, 2.4.2.15
   Inosine + phosphate ⇌ Hypoxanthine + alpha-D-Ribose 1-phosphate  (cytosol)
   Genes: SEV_RS01465 or SEV_RS12335 or (WP_001119746.1 or WP_000224864.1)

5. Purine-Nucleoside Phosphorylase (Deoxyinosine), EC 2.4.2.1, 2.4.2.4
   Deoxyinosine + phosphate ⇌ 2-Deoxy-D-ribose 1-phosphate + Hypoxanthine  (cytosol)
   Genes: SEV_RS01465 or SEV_RS12335 or (WP_000224864.1 or WP_001119746.1)

6. Purine-Nucleoside Phosphorylase (Deoxyadenosine), EC 2.4.2.1
   2-deoxyadenosine + phosphate ⇌ 2-Deoxy-D-ribose 1-phosphate + Adenine  (cytosol)
   Genes: SEV_RS01465 or SEV_RS12335 or (WP_000224864.1 or WP_001119746.1)

7. Purine-Nucleoside Phosphorylase (Deoxyguanosine), EC 2.4.2.1, 2.4.2.4
   Deoxyguanosine + phosphate ⇌ 2-Deoxy-D-ribose 1-phosphate + Guanine  (cytosol)
   Genes: SEV_RS01465 or SEV_RS12335 or (WP_001119746.1 or WP_000224864.1)

8. Guanine Deaminase, EC 3.5.4.3
   Guanine + H2O + H+ → Ammonium + Xanthine  (cytosol)
   Genes: WP_000565565.1 or SEV_RS17235

9. Xanthine phosphoribosyltransferase, reversible, EC 2.4.2.22, 2.4.2.8
   Diphosphate + Xanthosine 5-phosphate ⇌ 5-Phospho-alpha-D-ribose 1-diphosphate + Xanthine  (cytosol)
   Genes: SEV_RS00445 or SEV_RS23455 or WP_001292018.1

10. Purine-Nucleoside Phosphorylase (Guanosine), EC 2.4.2.1, 2.4.2.15
   Guanosine + phosphate ⇌ Guanine + alpha-D-Ribose 1-phosphate  (cytosol)
   Genes: SEV_RS01465 or SEV_RS12335 or (WP_000224864.1 or WP_001119746.1)

11. Purine nucleoside:orthophosphate ribosyltransferase
   Nebularine + phosphate ⇌ Purine + alpha-D-Ribose 1-phosphate  (cytosol)
   Genes: WP_000224864.1 or WP_001119746.1

12. adenosine hydrolase, EC 3.2.2.8
   Adenosine + H2O → Adenine + D-ribose  (cytosol)
   Genes: SEV_RS01060

13. allantoinase, EC 3.5.2.5
   Allantoin + H2O → allantoate + H+  (cytosol)
   Genes: SEV_RS22415

14. Allantoate amidinohydrolase, EC 3.5.3.4
   allantoate + H2O ⇌ (-)-Ureidoglycolate + Urea  (cytosol)
   Genes: WP_000195699.1

15. ureidoglycolate dehydrogenase, EC 1.1.1.154
   NAD+ + (-)-Ureidoglycolate → H+ + NADH + Oxalureate  (cytosol)
   Genes: (WP_000703934.1 or SEV_RS22390 or WP_000104231.1) or (WP_000104231.1 or SEV_RS22390 or WP_000703934.1)

16. (S)-urdglyc[c]:nad[c]P+ oxidoreductase, EC 1.1.1.154
   NADP+ + (-)-Ureidoglycolate ⇌ H+ + NADPH + Oxalureate  (cytosol)
   Genes: (WP_000104231.1 or SEV_RS22390 or WP_000703934.1) or (WP_000703934.1 or WP_000104231.1 or SEV_RS22390)

17. 5-Nucleotidase (IMP), EC 3.1.3.5, 3.1.3.99
   H2O + IMP → Inosine + phosphate  (cytosol)
   Genes: SEV_RS03830 or WP_001536490.1 or SEV_RS01925

Subsystem: Purine catabolism